Streptomycin biosynthesis in Pongo abelii
Subsystem of Path2Models BMID000000140269, a genome-scale metabolic model of Pongo abelii. It holds 4 reactions and 9 genes.
The model assigns no subsystems; reactions are grouped by the KEGG pathway of their KEGG reaction, so a group may be only a fragment of its pathway. Arrows are two-way because the pipeline did not curate directions.

- H(+) + beta-D-glucose 6-phosphate(2-) + ADP ⇌ ATP + D-glucopyranose in the intracellular. ATP:D-glucose 6-phosphotransferase (EC 2.7.1.1, 2.7.1.2), encoded by HK1 or HKDC1 or HK3 or HK2 or GCK. KEGG R00299.
- beta-D-glucose 6-phosphate(2-) ⇌ 1D-myo-inositol 3-phosphate(2-) in the intracellular. 1D-myo-inositol-3-phosphate lyase (isomerizing) (EC 5.5.1.4), encoded by ISYNA1. KEGG R07324.
- H2O + 1D-myo-inositol 3-phosphate(2-) ⇌ myo-inositol + phosphate in the intracellular. 1D-myo-Inositol 3-phosphate phosphohydrolase (EC 3.1.3.25), encoded by IMPA1 or BPNT2. KEGG R01187.
- H2O + dTDP-4-dehydro-6-deoxy-alpha-D-glucose ⇌ dTDP-alpha-D-glucose in the intracellular. dTDPglucose 4,6-hydro-lyase (EC 4.2.1.46), encoded by TGDS. KEGG R06513.